SRR9206035.asm1 (Gibbons-Lab/2021_microbiome_course_data): Fatty acid synthesis
Organism: an organism or community that the file does not name
4 reactions and 6 genes.
The model file names no subsystems; reactions are grouped by the subsystem or pathway that their identifiers have in BiGG, VMH, KEGG or MetaCyc, so a group may be only a fragment of its pathway.

reaction | equation | compartment | EC | gene rule | PMID
FASC141ACP: Fatty acid biosynthesis (n-C14:1) | Dodecanoyl-ACP (n-C12:0ACP) + 2 H+ + Malonyl-[acyl-carrier protein] + NADPH -> Acyl carrier protein + CO2 + H2O + NADP+ + Cis-tetradec-7-enoyl-[acyl-carrier protein] (n-C14:1) | cytosol | - | (k141_15_20 and k141_33_165 and k141_8_8) or (k141_15_20 and k141_33_165 and k141_45_57 and k141_8_8) | -
KAS13: B-ketoacyl synthetase (octadecanoate) | Acetyl-CoA + 23 H+ + 8 Malonyl CoA + 16 NADPH -> 8 CO2 + 9 CoA + 7 H2O + 16 NADP+ + Octadecanoate (n-C18:0) | cytosol | 2.3.1.41 | (k141_25_352 and k141_33_165 and k141_45_57 and k141_8_8) or (k141_25_352 and k141_32_403 and k141_33_165 and k141_45_57 and k141_8_8) | -
KAS17: B-ketoacyl synthetase (n-C18:1) | Acetyl-CoA + 22 H+ + 8 Malonyl CoA + 15 NADPH -> 8 CO2 + 9 CoA + 7 H2O + 15 NADP+ + Octadecenoate (n-C18:1) | cytosol | - | (k141_25_352 and k141_33_165 and k141_45_57 and k141_8_8) or (k141_25_352 and k141_32_403 and k141_33_165 and k141_45_57 and k141_8_8) | -
KAS7: B-ketoacyl synthetase (n-C16:1) | Acetyl-CoA + 19 H+ + 7 Malonyl CoA + 13 NADPH -> 7 CO2 + 8 CoA + 6 H2O + Hexadecenoate (n-C16:1) + 13 NADP+ | cytosol | - | (k141_25_352 and k141_33_165 and k141_45_57 and k141_8_8) or (k141_25_352 and k141_32_403 and k141_33_165 and k141_45_57 and k141_8_8) | -